Streptomycin biosynthesis in Bifidobacterium bifidum (metagenomic species pangenome msp_0419)
Subsystem of Gut microbiome atlas model msp_0419, a genome-scale metabolic model of Bifidobacterium bifidum (metagenomic species pangenome msp_0419). It holds 7 reactions.
The model file names no subsystems; reactions are grouped by the subsystem or pathway that their identifiers have in BiGG, VMH, KEGG or MetaCyc, so a group may be only a fragment of its pathway.

- ATP + D-Glucose -> ADP + D-glucose-6-phosphate in the cytosol. ATP:D-glucose 6-phosphotransferase (EC 2.7.1.1, 2.7.1.2), no gene assigned.
- NADH + H+ + 2-Inosose -> NAD + L-Inositol in the cytosol. myo-Inositol:NAD+ 2-oxidoreductase (EC 1.1.1.18), no gene assigned.
- H2O + Inositol 3-phosphate -> Phosphate + H+ + L-Inositol in the cytosol. 1D-myo-Inositol 3-phosphate phosphahydrolase (EC 3.1.3.25), no gene assigned.
- Glucose-1-phosphate + TTP <-> PPi + dTDPglucose in the cytosol. dTTP:alpha-D-glucose-1-phosphate thymidylyltransferase (EC 2.7.7.24, 2.7.7.33), no gene assigned.
- dTDPglucose -> H2O + dTDP-4-oxo-6-deoxy-D-glucose in the cytosol. dTDPglucose 4,6-hydro-lyase (EC 4.2.1.46), no gene assigned.
- dTDP-4-oxo-6-deoxy-D-glucose <-> dTDP-4-oxo-L-rhamnose in the cytosol. dTDP-4-dehydro-6-deoxy-D-glucose 3,5-epimerase (EC 5.1.3.13), no gene assigned.
- NADPH + H+ + dTDP-4-oxo-L-rhamnose -> NADP + dTDP-rhamnose in the cytosol. dTDP-6-deoxy-L-mannose:NADP+ 4-oxidoreductase (EC 1.1.1.133), no gene assigned.